Serinicoccus-marinus (paromita98/RECONSTRUCTION-OF-GENOME-SCALE-METABOLIC-MODEL): purine deoxyribonucleosides salvage
Organism: Serinicoccus marinus
15 reactions and 2 genes.

1. ATP:2'-deoxy-5-hydroxymethylcytidine-5'-diphosphate phosphotransferase, EC 2.7.4.6
   ATP + 2'-Deoxy-5-hydroxymethylcytidine-5'-diphosphate <=> ADP + 2'-Deoxy-5-hydroxymethylcytidine-5'-triphosphate  (cytosol)

2. ATP:UDP phosphotransferase, EC 2.7.4.6
   ATP + UDP <=> ADP + UTP  (cytosol)

3. ATP:GDP phosphotransferase, EC 2.7.4.6
   ATP + GDP <=> ADP + GTP  (cytosol)

4. ATP:nucleoside-diphosphate phosphotransferase, EC 2.7.4.6
   ATP + NDP <=> ADP + NTP  (cytosol)

5. ATP:CDP phosphotransferase, EC 2.7.4.6
   ATP + CDP <=> ADP + CTP  (cytosol)

6. ATP:IDP phosphotransferase, EC 2.7.4.6
   ATP + IDP <=> ADP + ITP  (cytosol)

7. ATP:dAMP phosphotransferase, EC 2.7.4.3
   H+ + ATP + dAMP <=> ADP + dADP  (cytosol)
   Genes: NZ_CP043808_1_2496601_2496044

8. ATP:dADP phosphotransferase, EC 2.7.4.6
   ATP + dADP <=> ADP + dATP  (cytosol)

9. ATP:(d)GMP phosphotransferase, EC 2.7.4.8
   H+ + ATP + dGMP <=> ADP + dGDP  (cytosol)
   Genes: NZ_CP043808_1_1844952_1844419

10. ATP:dGDP phosphotransferase, EC 2.7.4.6
   ATP + dGDP <=> ADP + dGTP  (cytosol)

11. ATP:dTMP phosphotransferase, EC 2.7.4.12, 2.7.4.13, 2.7.4.9
   H+ + ATP + dTMP <=> ADP + dTDP  (cytosol)

12. ATP:dTDP phosphotransferase, EC 2.7.4.6
   ATP + dTDP <=> ADP + TTP  (cytosol)

13. ATP:dCDP phosphotransferase, EC 2.7.4.6
   ATP + dCDP <=> ADP + dCTP  (cytosol)

14. ATP:dUDP phosphotransferase, EC 2.7.4.6
   ATP + dUDP <=> ADP + dUTP  (cytosol)

15. ATP:dIDP phosphotransferase, EC 2.7.4.6
   ATP + dIDP <=> ADP + dITP  (cytosol)

Genes: NZ_CP043808_1_2496601_2496044, NZ_CP043808_1_1844952_1844419